A KEGG organism pathway
Organism: Alteromonas mediterranea UM7 (Prokaryotes > Bacteria > other Gammaproteobacteria > Alteromonas)
Derived from the reference map by orthology, which does not show that the pathway is active here.

## Reaction sequence 1
(1) L-Glutamate => L-Glutamyl 5-phosphate. ATP + L-Glutamate <=> ADP + L-Glutamyl 5-phosphate (R00239, EC 2.7.2.11). Catalysed by glutamate 5-kinase: I635_09910, I635_20020.
(2) L-Glutamyl 5-phosphate => L-Glutamate 5-semialdehyde. L-Glutamate 5-semialdehyde + Orthophosphate + NADP+ <=> L-Glutamyl 5-phosphate + NADPH + H+ (R03313, EC 1.2.1.41). Catalysed by glutamate-5-semialdehyde dehydrogenase: I635_09915.
(3) L-Glutamate 5-semialdehyde <=> (S)-1-Pyrroline-5-carboxylate. L-Glutamate 5-semialdehyde <=> (S)-1-Pyrroline-5-carboxylate + H2O (R03314). Non-enzymatic.
(4) (S)-1-Pyrroline-5-carboxylate <=> L-Proline. L-Proline + NADP+ <=> (S)-1-Pyrroline-5-carboxylate + NADPH + H+ (R01251, EC 1.5.1.2). Catalysed by pyrroline-5-carboxylate reductase: I635_15270.

## Reaction sequence 2
(1) L-Proline => (S)-1-Pyrroline-5-carboxylate. L-Proline + Quinone <=> (S)-1-Pyrroline-5-carboxylate + Hydroquinone (R01253, EC 1.5.5.2). Catalysed by RHH-type transcriptional regulator, proline utilization regulon repressor / proline dehydrogenase / delta 1-pyrroline-5-carboxylate dehydrogenase: I635_03005.
(2) (S)-1-Pyrroline-5-carboxylate <=> L-Glutamate 5-semialdehyde. L-Glutamate 5-semialdehyde <=> (S)-1-Pyrroline-5-carboxylate + H2O (R03314). Non-enzymatic.
(3) L-Glutamate 5-semialdehyde => L-Glutamate. L-Glutamate 5-semialdehyde + NADP+ + H2O <=> L-Glutamate + NADPH + H+ (R13148, EC 1.2.1.88). Catalysed by RHH-type transcriptional regulator, proline utilization regulon repressor / proline dehydrogenase / delta 1-pyrroline-5-carboxylate dehydrogenase: I635_03005.

## Reaction sequence 3 (genes listed for only part of it)
(1) L-Arginine => N2-Succinyl-L-arginine. Succinyl-CoA + L-Arginine <=> CoA + N2-Succinyl-L-arginine (R00832, EC 2.3.1.109). Catalysed by arginine N-succinyltransferase: I635_02245.
(2) N2-Succinyl-L-arginine => N2-Succinyl-L-ornithine. N2-Succinyl-L-arginine + 2 H2O <=> N2-Succinyl-L-ornithine + CO2 + 2 Ammonia (R04189, EC 3.5.3.23). Catalysed by succinylarginine dihydrolase: I635_08985.
(3) N2-Succinyl-L-ornithine => N-Succinyl-L-glutamate 5-semialdehyde. Reaction R04217. No gene is listed for this step.
(4) N-Succinyl-L-glutamate 5-semialdehyde => N-Succinyl-L-glutamate. N-Succinyl-L-glutamate 5-semialdehyde + NAD+ + H2O <=> N-Succinyl-L-glutamate + NADH + H+ (R05049, EC 1.2.1.71). Catalysed by succinylglutamic semialdehyde dehydrogenase: I635_02240.
(5) N-Succinyl-L-glutamate => L-Glutamate. N-Succinyl-L-glutamate + H2O <=> L-Glutamate + Succinate (R00411, EC 3.5.1.96). Catalysed by succinylglutamate desuccinylase: I635_07835.

## Further reactions
- L-Arginine => Agmatine. L-Arginine <=> Agmatine + CO2 (R00566, EC 4.1.1.19). Catalysed by arginine decarboxylase: I635_19175.
- N4-Acetylaminobutanal => 4-Acetamidobutanoate. N4-Acetylaminobutanal + NAD+ + H2O <=> 4-Acetamidobutanoate + NADH + H+ (R05050, EC 1.2.1.3). Catalysed by aldehyde dehydrogenase (NAD+): I635_02675.
- (S)-1-Pyrroline-5-carboxylate <=> L-Proline. L-Proline + NAD+ <=> (S)-1-Pyrroline-5-carboxylate + NADH + H+ (R01248, EC 1.5.1.2). Catalysed by pyrroline-5-carboxylate reductase: I635_15270.
- 4-Guanidinobutanamide => 4-Guanidinobutanoate. 4-Guanidinobutanamide + H2O <=> 4-Guanidinobutanoate + Ammonia (R03180, EC 3.5.1.4). Catalysed by amidase: I635_19415, I635_08110.
- Agmatine => N-Carbamoylputrescine. Agmatine + H2O <=> N-Carbamoylputrescine + Ammonia (R01416, EC 3.5.3.12). Catalysed by agmatine deiminase: I635_18650.
- N-Carbamoylputrescine => Putrescine. N-Carbamoylputrescine + H2O <=> Putrescine + CO2 + Ammonia (R01152, EC 3.5.1.53). Catalysed by N-carbamoylputrescine amidase: I635_18655.
- 4-Aminobutyraldehyde => 4-Aminobutanoate. 4-Aminobutyraldehyde + NADP+ + H2O <=> 4-Aminobutanoate + NADPH + H+ (R01986, EC 1.2.1.3). Catalysed by aldehyde dehydrogenase (NAD+): I635_02675.
- 4-Aminobutyraldehyde => 4-Aminobutanoate. 4-Aminobutyraldehyde + NAD+ + H2O <=> 4-Aminobutanoate + NADH + H+ (R02549, EC 1.2.1.3). Catalysed by aldehyde dehydrogenase (NAD+): I635_02675.
- Putrescine => N-Acetylputrescine. Acetyl-CoA + Putrescine <=> CoA + N-Acetylputrescine (R01154, EC 2.3.1.57). Catalysed by diamine N-acetyltransferase: I635_12725.
- Carboxyspermidine => Spermidine. Carboxyspermidine <=> Spermidine + CO2 (R09081, EC 4.1.1.96). Catalysed by carboxynorspermidine decarboxylase: I635_15515.
- N1-[(S)-3-amino-3-carboxypropyl]agmatine => N1-(3-Aminopropyl)agmatine. N1-[(S)-3-amino-3-carboxypropyl]agmatine <=> N1-(3-Aminopropyl)agmatine + CO2 (R13284, EC 4.1.1.127). Catalysed by carboxyaminopropylagmatine decarboxylase: I635_15515.
- L-Glutamate 5-semialdehyde => L-Glutamate. L-Glutamate 5-semialdehyde + NAD+ + H2O <=> L-Glutamate + NADH + H+ (R00245, EC 1.2.1.88). Catalysed by RHH-type transcriptional regulator, proline utilization regulon repressor / proline dehydrogenase / delta 1-pyrroline-5-carboxylate dehydrogenase: I635_03005.
- (S)-1-Pyrroline-5-carboxylate => L-Glutamate. (S)-1-Pyrroline-5-carboxylate + NAD+ + 2 H2O <=> L-Glutamate + NADH + H+ (R00707, EC 1.2.1.88). Catalysed by RHH-type transcriptional regulator, proline utilization regulon repressor / proline dehydrogenase / delta 1-pyrroline-5-carboxylate dehydrogenase: I635_03005.
- L-Proline => Hydroxyproline. L-Proline + 2-Oxoglutarate + Oxygen <=> Hydroxyproline + Succinate + CO2 (R01252, EC 1.14.11.2). Catalysed by prolyl 4-hydroxylase: I635_05585.
- L-1-Pyrroline-3-hydroxy-5-carboxylate => Hydroxyproline. Hydroxyproline + NAD+ <=> L-1-Pyrroline-3-hydroxy-5-carboxylate + NADH + H+ (R03291, EC 1.5.1.2). Catalysed by pyrroline-5-carboxylate reductase: I635_15270.
- L-1-Pyrroline-3-hydroxy-5-carboxylate => Hydroxyproline. Hydroxyproline + NADP+ <=> L-1-Pyrroline-3-hydroxy-5-carboxylate + NADPH + H+ (R03293, EC 1.5.1.2). Catalysed by pyrroline-5-carboxylate reductase: I635_15270.
- L-4-Hydroxyglutamate semialdehyde => L-erythro-4-Hydroxyglutamate. L-erythro-4-Hydroxyglutamate + NADH + H+ <=> L-4-Hydroxyglutamate semialdehyde + NAD+ + H2O (R05051, EC 1.2.1.88). Catalysed by RHH-type transcriptional regulator, proline utilization regulon repressor / proline dehydrogenase / delta 1-pyrroline-5-carboxylate dehydrogenase: I635_03005.
- L-erythro-4-Hydroxyglutamate => (4R)-4-Hydroxy-2-oxoglutarate. L-erythro-4-Hydroxyglutamate + 2-Oxoglutarate <=> (4R)-4-Hydroxy-2-oxoglutarate + L-Glutamate (R05052, EC 2.6.1.1). Catalysed by aspartate aminotransferase: I635_11460.
- L-erythro-4-Hydroxyglutamate => (4R)-4-Hydroxy-2-oxoglutarate. D-Aspartate + (4R)-4-Hydroxy-2-oxoglutarate <=> Oxaloacetate + L-erythro-4-Hydroxyglutamate (R05053, EC 2.6.1.21). Catalysed by D-alanine transaminase: I635_11575.
- L-1-Pyrroline-3-hydroxy-5-carboxylate => L-erythro-4-Hydroxyglutamate. L-1-Pyrroline-3-hydroxy-5-carboxylate + NAD+ + 2 H2O <=> L-erythro-4-Hydroxyglutamate + NADH + H+ (R04444, EC 1.2.1.88). Catalysed by RHH-type transcriptional regulator, proline utilization regulon repressor / proline dehydrogenase / delta 1-pyrroline-5-carboxylate dehydrogenase: I635_03005.
- L-1-Pyrroline-3-hydroxy-5-carboxylate => L-erythro-4-Hydroxyglutamate. L-1-Pyrroline-3-hydroxy-5-carboxylate + NADP+ + 2 H2O <=> L-erythro-4-Hydroxyglutamate + NADPH + H+ (R04445, EC 1.2.1.88). Catalysed by RHH-type transcriptional regulator, proline utilization regulon repressor / proline dehydrogenase / delta 1-pyrroline-5-carboxylate dehydrogenase: I635_03005.
- Peptide => L-Proline. Peptide + H2O <=> L-Proline + Peptide (R00135, EC 3.4.11.5). Catalysed by proline iminopeptidase: I635_18280.
- Carboxynorspermidine => Norspermidine. Carboxynorspermidine <=> Norspermidine + CO2 (R09082, EC 4.1.1.96). Catalysed by carboxynorspermidine decarboxylase: I635_15515.

Name of this pathway: Arginine and proline metabolism - Alteromonas mediterranea UM7
KEGG pathway amai00330
Class: Metabolism > Amino acid metabolism

## Modules complete in this genome
- Proline biosynthesis, glutamate => proline (M00015)
- Proline degradation, proline => glutamate (M00970)
